AGORA2 Enterococcus faecium VAN 476: Exchange/demand reaction
Organism: Enterococcus faecium VAN 476
165 reactions and 112 genes.

- ATP + Water => ADP + proton + hydrogenphosphate in the cytosol. Demand for ATP, Cytosolic, no gene assigned. MetaNetX MNXR892.
- => DNA replication in the cytosol. DNA replication, encoded by WOY_RS12090 and WOY_RS03530 and WOY_RS04230 and WOY_RS12370 and WOY_RS12330 and unknown genes and WOY_RS04690 and (WOY_RS09130 or WOY_RS14505) and WOY_RS04215 and WOY_RS12265 and (WOY_RS16100 or WOY_RS04240) and WOY_RS09730 and WOY_RS11625 and WOY_RS12335 and WOY_RS09455 and WOY_RS12095 and WOY_RS12140 and WOY_RS04210 and WOY_RS15405 and WOY_RS15380 and WOY_RS09450 and WOY_RS04225.
- => Protein biosynthesis in the cytosol. Protein biosynthesis, encoded by WOY_RS09470 and WOY_RS03690 and WOY_RS05270 and WOY_RS11190 and WOY_RS04810 and WOY_RS14540 and WOY_RS04510 and WOY_RS14275 and WOY_RS15245 and WOY_RS11450 and WOY_RS09070 and WOY_RS14480 and WOY_RS15465 and WOY_RS03390 and WOY_RS04495 and WOY_RS04235 and WOY_RS04535 and WOY_RS04440 and WOY_RS04585 and WOY_RS11460 and WOY_RS03415 and WOY_RS13440 and WOY_RS09460 and WOY_RS08410 and WOY_RS11455 and WOY_RS04520 and WOY_RS14055 and (WOY_RS14105 or WOY_RS08945) and WOY_RS04515 and WOY_RS09465 and WOY_RS04500 and WOY_RS03520 and WOY_RS04245 and WOY_RS03930 and WOY_RS04545 and WOY_RS15070 and WOY_RS08225 and WOY_RS04555 and WOY_RS04465 and WOY_RS14060 and WOY_RS11620 and WOY_RS15255 and WOY_RS04525 and unknown gene and WOY_RS06275 and WOY_RS04490 and WOY_RS14280 and WOY_RS04460 and WOY_RS09090 and WOY_RS08220 and WOY_RS04255 and WOY_RS15595 and WOY_RS04485 and WOY_RS04480 and WOY_RS03700 and WOY_RS04470 and WOY_RS05815 and WOY_RS04505 and WOY_RS04630 and WOY_RS04600 and WOY_RS04205 and WOY_RS14065 and WOY_RS04590 and WOY_RS03925 and WOY_RS05275 and WOY_RS04135 and (WOY_RS05055 or WOY_RS04530) and WOY_RS04540 and WOY_RS04560 and WOY_RS04580 and WOY_RS08595 and WOY_RS04475 and WOY_RS08570 and WOY_RS04945 and WOY_RS08175 and WOY_RS04550 and WOY_RS04445.
- => RNA transcription in the cytosol. RNA transcription, encoded by WOY_RS09140 and unknown genes and WOY_RS08590 and WOY_RS04200 and WOY_RS13895 and WOY_RS12235 and WOY_RS04595 and WOY_RS12365 and WOY_RS04010 and WOY_RS04015 and WOY_RS13900 and WOY_RS04685.
Boundary reactions, cytosol, leaves the system: 2-(Hydroxymethyl)phenol; 4-Hydroxy-benzyl alcohol; 5-deoxyribose; Hydroquinone; Sodium; teichuronic acid (GlcA + GalNac, 45 repeating unit).
Boundary reactions, cytosol, both ways: 4,5-dihydroxy-2,3-pentanedione; Produced biomass; Peptidoglycan polymer (n-1 subunits).
Boundary reactions, extracellular space, both ways: 1,2-Diacyl-sn-glycerol (dioctadecanoyl, n-C18:0); 1,5-Diaminopentane; 2-Oxobutanoate; L-dopa; 4-Aminobutanoate; 4-Amino-5-hydroxymethyl-2-methylpyrimidine; 7-Aminoclonazepam; chenodeoxycholate; Acetate; Acetaldehyde; N-acetyl-D-glucosamine; (R)-Acetoin; Adenosine; Adenosylcobalamin; D-alanine; L-alanine; L-alanyl-L-aspartate; L-alanyl-L-glutamine; L-alanyl-L-glutamate; L-alanylglycine; L-alanyl-L-histidine; L-alanyl-L-leucine; L-alanyl-L-threonine; 7-Amino Nitrozepam; L-arabinose; Arabinotriose; Arbutin; L-arginine; Arsenobetaine; Biotin; calcium(2+); Cadmium; cellobiose; L-cysteinylglycine; Chloramphenicol; Choline; Cholate; Choline sulfate; Chloride; Carbon dioxide; Co2+; L-Carnitine; crotonobetaine; Cu2+; Clonazepam; Gemcitabine; 2,2-Difluorodeoxyuridine; glycochenodeoxycholate; 1,4-Dihydroxy-2-naphthoate; Dopamine; 2-deoxy-D-ribose; Ethanol; Fe2+; Fe3+; Ferrichrome; Folate; Formate; D-Fructose; Fumarate; D-Galactose; galactitol; D-Glucosamine; gamma-butyrobetaine; glycocholate; D-glucose; L-glutamine; L-glutamate; Glycine; Glycyl-L-asparagine; Glycyl-L-aspartate; glycine betaine; Glycerol; Gly-Cys; Glycyl-L-glutamine; Glycyl-L-glutamate; Glycylleucine; Glycyl-L-methionine; Glycylphenylalanine; Glycylproline; Glycyl-L-tyrosine; proton; Water; Hg2+; L-histidine; Hypoxanthine; L-isoleucine; potassium; Kestose (2 fru, 1 glc inulin-type fructo-oligosaccharide); Kestopentaose (4 fru, 1 glc inulin-type fructo-oligosaccharide); Kestotetraose (3 fru, 1 glc inulin-type fructo-oligosaccharide); D-lactate; L-lactate; Lactulose; Lactose; L-leucine; L-lysine; Maltose; Maltohexaose; maltotriose; D-Mannose; mannotriose (beta-1,4); D-Methionine; L-methionine; L-methionyl-L-alanine; L-methionine-R-sulfoxide; L-Methionine Sulfoxide; magnesium; Mn2+; D-Mannitol; Menaquinone 7; Menaquinone 8; Sodium; Nicotinate; Nitrosochloramphenicol; Ammonium; Nitrite; Nitrazepam, Benzalin, Neozepam; O2; Ornithine; Lead; Protoheme; hydrogenphosphate; (R)-Pantothenate; L-proline; Putrescine; Ubiquinone-8; D-ribose; Riboflavin; Salicin; D-glucitol; D-serine; L-serine; Siroheme; sulfate; Spermidine; Stachyose; Succinate; Sucrose; Taurine; taurocholate; taurochenodeoxycholate; Thiamin; L-threonine; Trehalose; L-tryptophan; Tyramine; L-tyrosine; uracil; L-valine; Xanthine.
Boundary reactions, extracellular space, both ways: aldehydo-D-xylose; Zinc.